Butanoate metabolism - Prochlorococcus marinus MIT 9313
KEGG pathway pmt00650
Organism: Prochlorococcus marinus MIT 9313 (Prokaryotes > Bacteria > Cyanobacteriota > Prochlorococcus)
The steps and any description are KEGG's general ones. This genome's genes are matched to them by orthology.
Class: Metabolism > Carbohydrate metabolism

## Reactions
L-Glutamate => 4-Aminobutanoate. L-Glutamate <=> 4-Aminobutanoate + CO2 (R00261, EC 4.1.1.15). Catalysed by glutamate decarboxylase: PMT_0474.
Succinate <=> Fumarate. Quinone + Succinate <=> Hydroquinone + Fumarate (R02164, EC 1.3.5.1). Catalysed by succinate dehydrogenase flavoprotein subunit: PMT_0132; succinate dehydrogenase iron-sulfur subunit: PMT_0133; succinate dehydrogenase cytochrome b subunit: PMT_0131.
Pyruvate => (S)-2-Acetolactate. (S)-2-Acetolactate + CO2 <=> 2 Pyruvate (R00226, EC 2.2.1.6). Catalysed by acetolactate synthase I/II/III large subunit: PMT_1239; acetolactate synthase I/III small subunit: PMT_1176.
Pyruvate => Acetyl-CoA. 2 Reduced ferredoxin + Acetyl-CoA + CO2 + 2 H+ <=> 2 Oxidized ferredoxin + Pyruvate + CoA (R01196, EC 1.2.7.1). Catalysed by pyruvate-ferredoxin/flavodoxin oxidoreductase: PMT_0541.
